# Metabolic pathways - Thermoanaerobacterium thermosaccharolyticum DSM 571 (part 4 of 5)
KEGG pathway ttm01100
Organism: Thermoanaerobacterium thermosaccharolyticum DSM 571 (Prokaryotes > Bacteria > Clostridia > Thermoanaerobacterium)
Projected from a reference pathway through KEGG orthologs, so not all of it need apply to this organism.

Further reactions
* Phosphatidate <=> CDP-diacylglycerol. CTP + Phosphatidate <=> Diphosphate + CDP-diacylglycerol (R01799, EC 2.7.7.41). Catalysed by phosphatidate cytidylyltransferase: Tthe_1419.
* L-Arogenate <=> L-Phenylalanine. L-Arogenate <=> L-Phenylalanine + H2O + CO2 (R00691, EC 4.2.1.51). Catalysed by prephenate dehydratase: Tthe_1632.
* D-Glucose 1-phosphate <=> D-Glucose 6-phosphate (R08639, EC 5.4.2.2). Catalysed by phosphomannomutase / phosphoglucomutase: Tthe_1016.
* UDP-N-acetyl-alpha-D-glucosamine <=> UDP-N-acetyl-D-mannosamine (R00420, EC 5.1.3.14). Catalysed by UDP-N-acetylglucosamine 2-epimerase (non-hydrolysing): Tthe_2526.
* Hexadecanoic acid <=> Palmitoyl-CoA. ATP + Hexadecanoic acid + CoA <=> AMP + Palmitoyl-CoA + Diphosphate (R01280, EC 6.2.1.3). Catalysed by long-chain-fatty-acid---CoA ligase: Tthe_0639.
* D-Ribose 5-phosphate <=> 5-Phospho-alpha-D-ribose 1-diphosphate. ATP + D-Ribose 5-phosphate <=> AMP + 5-Phospho-alpha-D-ribose 1-diphosphate (R01049, EC 2.7.6.1). Catalysed by ribose-phosphate pyrophosphokinase: Tthe_0195.
* D-Ribose 5-phosphate + D-Glyceraldehyde 3-phosphate + L-Glutamine <=> Pyridoxal phosphate. D-Ribose 5-phosphate + D-Glyceraldehyde 3-phosphate + L-Glutamine <=> Pyridoxal phosphate + L-Glutamate + 3 H2O + Orthophosphate (R10089, EC 4.3.3.6). Catalysed by pyridoxal 5'-phosphate synthase pdxS subunit: Tthe_0904; pyridoxal 5'-phosphate synthase pdxT subunit: Tthe_0905.
* 2-Oxoadipate <=> Glutaryl-CoA. 2-Oxoadipate + CoA + NAD+ <=> Glutaryl-CoA + CO2 + NADH + H+ (R01933, EC 1.2.1.-). Catalysed by dihydrolipoyl dehydrogenase: Tthe_1955.
* Malonyl-[acyl-carrier protein] + Hexadecanoyl-[acp] <=> 3-Oxostearoyl-[acp]. Hexadecanoyl-[acp] + Malonyl-[acyl-carrier protein] <=> 3-Oxostearoyl-[acp] + Acyl-carrier protein + CO2 (R07762, EC 2.3.1.179). Catalysed by 3-oxoacyl-[acyl-carrier-protein] synthase II: Tthe_1491.
* 3-Oxostearoyl-[acp] <=> (3R)-3-Hydroxyoctadecanoyl-[acyl-carrier protein]. 3-Oxostearoyl-[acp] + NADPH + H+ <=> (3R)-3-Hydroxyoctadecanoyl-[acyl-carrier protein] + NADP+ (R07763, EC 1.1.1.100). Catalysed by 3-oxoacyl-[acyl-carrier protein] reductase: Tthe_0061, Tthe_1493.
* (3R)-3-Hydroxyoctadecanoyl-[acyl-carrier protein] <=> (2E)-Octadecenoyl-[acp]. (3R)-3-Hydroxyoctadecanoyl-[acyl-carrier protein] <=> (2E)-Octadecenoyl-[acp] + H2O (R07764, EC 2.3.1.-, 4.2.1.-). Catalysed by 3-hydroxyacyl-[acyl-carrier-protein] dehydratase: Tthe_2506.
* (2E)-Octadecenoyl-[acp] <=> Octadecanoyl-[acyl-carrier protein]. (2E)-Octadecenoyl-[acp] + NADH + H+ <=> Octadecanoyl-[acyl-carrier protein] + NAD+ (R07765, EC 1.3.1.9). Catalysed by enoyl-[acyl-carrier protein] reductase II: Tthe_1495.
* Octanoic acid <=> [Lipoyl-carrier protein E2]-N6-octanoyl-L-lysine. ATP + Octanoic acid + Lipoyl-carrier protein E2 <=> [Lipoyl-carrier protein E2]-N6-octanoyl-L-lysine + AMP + Diphosphate (R12429, EC 6.3.1.20). Catalysed by lipoate---protein ligase: Tthe_1956.
* Retinol <=> Retinal. Retinol + NAD+ <=> Retinal + NADH + H+ (R02124, EC 1.1.1.1). Catalysed by alcohol dehydrogenase: Tthe_0472, Tthe_0864.
* CoA <=> Acyl-carrier protein. CoA + Apo-[acyl-carrier protein] <=> Adenosine 3',5'-bisphosphate + Acyl-carrier protein (R01625, EC 2.7.8.-). Catalysed by 4'-phosphopantetheinyl transferase: Tthe_0831.
* Acetoacetyl-CoA <=> (S)-3-Hydroxybutanoyl-CoA. (S)-3-Hydroxybutanoyl-CoA + NADP+ <=> Acetoacetyl-CoA + NADPH + H+ (R01976, EC 1.1.1.157). Catalysed by 3-hydroxybutyryl-CoA dehydrogenase: Tthe_1657.
* Propanoyl-CoA <=> Propanoyl phosphate. Propanoyl-CoA + Orthophosphate <=> Propanoyl phosphate + CoA (R00921, EC 2.3.1.8). Catalysed by phosphate acetyltransferase: Tthe_1502.
* Fumarate <=> L-Aspartate. L-Aspartate <=> Fumarate + Ammonia (R00490, EC 4.3.1.1). Catalysed by aspartate ammonia-lyase: Tthe_0255.
* L-Glutamate <=> L-Glutamine. L-Glutamine + H2O <=> L-Glutamate + Ammonia (R00256, EC 6.3.5.5). Catalysed by carbamoyl-phosphate synthase large subunit: Tthe_0245; carbamoyl-phosphate synthase small subunit: Tthe_0244.
* L-Glutamate <=> D-Glutamate (R00260, EC 5.1.1.3). Catalysed by glutamate racemase: Tthe_2106.
* 2-Oxoglutarate <=> L-Glutamate. 2 L-Glutamate + NADP+ <=> L-Glutamine + 2-Oxoglutarate + NADPH + H+ (R00114, EC 1.4.1.13). Catalysed by glutamate synthase (NADPH) small chain: Tthe_1158.
* (4R)-4-Hydroxy-2-oxoglutarate <=> L-erythro-4-Hydroxyglutamate. L-erythro-4-Hydroxyglutamate + 2-Oxoglutarate <=> (4R)-4-Hydroxy-2-oxoglutarate + L-Glutamate (R05052, EC 2.6.1.1). Catalysed by aspartate aminotransferase: Tthe_1380.
* Glycine <=> L-Threonine. L-Threonine <=> Glycine + Acetaldehyde (R00751, EC 4.1.2.48). Catalysed by threonine aldolase: Tthe_0226.
* Ammonia <=> Hydroxylamine. Ammonia + NAD+ + H2O <=> Hydroxylamine + NADH + H+ (R00143, EC 1.7.99.1). Catalysed by hydroxylamine reductase: Tthe_2647.
* Ammonia <=> Carbamoyl phosphate. ATP + Ammonia + HCO3- <=> ADP + Carbamoyl phosphate + H2O (R00150, EC 2.7.2.2). Catalysed by carbamate kinase: Tthe_2160.
* alpha-D-Ribose 1,2-cyclic phosphate 5-phosphate <=> D-Ribose 1,5-bisphosphate. alpha-D-Ribose 1,2-cyclic phosphate 5-phosphate + H2O <=> D-Ribose 1,5-bisphosphate (R10205, EC 3.1.4.55). Catalysed by phosphoribosyl 1,2-cyclic phosphate phosphodiesterase: Tthe_0523.
* (S)-Lactate <=> (R)-Lactate (R01450, EC 5.1.2.1). Catalysed by lactate racemase: Tthe_1662, Tthe_2432.
* Acetyl phosphate <=> Acetate. Acetyl phosphate + H2O <=> Acetate + Orthophosphate (R00317, EC 3.6.1.7). Catalysed by acylphosphatase: Tthe_2024.
* Pyruvate <=> (S)-Lactate. (S)-Lactate + NAD+ <=> Pyruvate + NADH + H+ (R00703, EC 1.1.1.27). Catalysed by L-lactate dehydrogenase: Tthe_2412.
* Pyruvate <=> L-Cysteine. L-Cysteine + H2O <=> Hydrogen sulfide + Pyruvate + Ammonia (R00782, EC 4.4.1.13). Catalysed by cysteine-S-conjugate beta-lyase: Tthe_0722.
* L-Cystine <=> Thiocysteine. L-Cystine + H2O <=> Pyruvate + Ammonia + Thiocysteine (R02408, EC 4.4.1.13). Catalysed by cysteine-S-conjugate beta-lyase: Tthe_0722.
* L-Cysteate <=> 3-Sulfopyruvate. L-Cysteate + 2-Oxoglutarate <=> 3-Sulfopyruvate + L-Glutamate (R02433, EC 2.6.1.1). Catalysed by aspartate aminotransferase: Tthe_1380.
* D-Alanine <=> D-Alanyl-D-alanine. ATP + 2 D-Alanine <=> ADP + Orthophosphate + D-Alanyl-D-alanine (R01150, EC 6.3.2.4). Catalysed by D-alanine-D-alanine ligase: Tthe_0219.
* 3-Sulfinylpyruvate <=> 3-Sulfino-L-alanine. 3-Sulfino-L-alanine + 2-Oxoglutarate <=> 3-Sulfinylpyruvate + L-Glutamate (R02619, EC 2.6.1.1). Catalysed by aspartate aminotransferase: Tthe_1380.
* L-Cysteine + [Enzyme]-cysteine <=> [Enzyme]-S-sulfanylcysteine. [Enzyme]-cysteine + L-Cysteine <=> [Enzyme]-S-sulfanylcysteine + L-Alanine (R07460, EC 2.8.1.7). Catalysed by cysteine desulfurase: Tthe_1255, Tthe_1781.
* Mercaptopyruvate <=> L-Cysteine. L-Cysteine + 2-Oxoglutarate <=> Mercaptopyruvate + Glutamate (R00896, EC 2.6.1.1). Catalysed by aspartate aminotransferase: Tthe_1380.
* Phosphoenolpyruvate <=> Pyruvate. Nucleoside triphosphate + Pyruvate <=> NDP + Phosphoenolpyruvate (R02320, EC 2.7.1.40). Catalysed by pyruvate kinase: Tthe_0771.
* Oxaloacetate <=> L-Aspartate. L-Aspartate + H2O + Oxygen <=> Oxaloacetate + Ammonia + Hydrogen peroxide (R00357, EC 1.4.3.16). Catalysed by L-aspartate oxidase: Tthe_0547.
* Oxaloacetate <=> Pyruvate. Oxaloacetate + 2 Sodium cation <=> Pyruvate + CO2 + 2 Sodium cation (R12212, EC 7.2.4.2). Catalysed by oxaloacetate decarboxylase (Na+ extruding) subunit alpha: Tthe_1352.
* L-Threonine O-3-phosphate <=> D-1-Aminopropan-2-ol O-phosphate. L-Threonine O-3-phosphate <=> D-1-Aminopropan-2-ol O-phosphate + CO2 (R06530, EC 4.1.1.81). Catalysed by threonine-phosphate decarboxylase: Tthe_2258.
* 2-Oxoglutarate <=> Succinyl-CoA. 2-Oxoglutarate + CoA + NAD+ <=> Succinyl-CoA + CO2 + NADH + H+ (R08549, EC 1.2.1.105). Catalysed by dihydrolipoyl dehydrogenase: Tthe_1955.
* 2-Methylpropanoyl-CoA <=> 2-Methylprop-2-enoyl-CoA. 2-Methylpropanoyl-CoA + Acceptor <=> 2-Methylprop-2-enoyl-CoA + Reduced acceptor (R02661, EC 1.3.8.1). Catalysed by butyryl-CoA dehydrogenase: Tthe_1660.
* Phenylpyruvate <=> 2-Hydroxy-3-phenylpropenoate (R01378, EC 5.3.2.1). Catalysed by phenylpyruvate tautomerase: Tthe_1010.
* 2-Phenylacetamide <=> Phenylacetic acid. 2-Phenylacetamide + H2O <=> Phenylacetic acid + Ammonia (R02540, EC 3.5.1.4). Catalysed by amidase: Tthe_1880.
* 3-(4-Hydroxyphenyl)pyruvate <=> 2-Hydroxy-3-(4-hydroxyphenyl)propenoate (R03342, EC 5.3.2.1). Catalysed by phenylpyruvate tautomerase: Tthe_1010.
* Mandelonitrile <=> Prunasin. Prunasin + H2O <=> Mandelonitrile + D-Glucose (R02558, EC 3.2.1.21). Catalysed by beta-glucosidase: Tthe_0696, Tthe_2487; beta-glucosidase: Tthe_1813.
* Prunasin <=> Amygdalin. Prunasin + D-Glucose <=> Amygdalin + H2O (R02985, EC 3.2.1.21). Catalysed by beta-glucosidase: Tthe_0696, Tthe_2487; beta-glucosidase: Tthe_1813.
* Quercetin <=> Isoquercitrin. Isoquercitrin + H2O <=> Quercetin + beta-D-Glucose (R13065, EC 3.2.1.21). Catalysed by beta-glucosidase: Tthe_0696, Tthe_2487; beta-glucosidase: Tthe_1813.
* Glycerone phosphate <=> Methylglyoxal. Glycerone phosphate <=> Methylglyoxal + Orthophosphate (R01016, EC 4.2.3.3). Catalysed by methylglyoxal synthase: Tthe_1132.
* D-Ribulose 5-phosphate <=> D-Ribulose. ATP + D-Ribulose <=> ADP + D-Ribulose 5-phosphate (R01526, EC 2.7.1.16). Catalysed by L-ribulokinase: Tthe_0667.
* GTP <=> Guanosine 3'-diphosphate 5'-triphosphate. ATP + GTP <=> AMP + Guanosine 3'-diphosphate 5'-triphosphate (R00429, EC 2.7.6.5). Catalysed by GTP diphosphokinase / guanosine-3',5'-bis(diphosphate) 3'-diphosphatase: Tthe_1550.
* Guanosine 3'-diphosphate 5'-triphosphate <=> Guanosine 3',5'-bis(diphosphate). Guanosine 3'-diphosphate 5'-triphosphate + H2O <=> Guanosine 3',5'-bis(diphosphate) + Orthophosphate (R03409, EC 3.6.1.11, 3.6.1.40). Catalysed by exopolyphosphatase / guanosine-5'-triphosphate,3'-diphosphate pyrophosphatase: Tthe_0269.
* Guanosine 3',5'-bis(diphosphate) <=> GDP. Guanosine 3',5'-bis(diphosphate) + H2O <=> GDP + Diphosphate (R00336, EC 3.1.7.2). Catalysed by GTP diphosphokinase / guanosine-3',5'-bis(diphosphate) 3'-diphosphatase: Tthe_1550.
* GDP <=> GTP. GTP + Pyruvate <=> GDP + Phosphoenolpyruvate (R00430, EC 2.7.1.40). Catalysed by pyruvate kinase: Tthe_0771.
* Guanine <=> GMP. GMP + Diphosphate <=> Guanine + 5-Phospho-alpha-D-ribose 1-diphosphate (R01229, EC 2.4.2.8). Catalysed by hypoxanthine phosphoribosyltransferase: Tthe_0360.
* Xanthine <=> Xanthosine 5'-phosphate. Xanthosine 5'-phosphate + Diphosphate <=> Xanthine + 5-Phospho-alpha-D-ribose 1-diphosphate (R02142, EC 2.4.2.8). Catalysed by hypoxanthine phosphoribosyltransferase: Tthe_0360.
* Xanthosine 5'-phosphate <=> Xanthosine. Xanthosine 5'-phosphate + H2O <=> Xanthosine + Orthophosphate (R02719, EC 3.1.3.5). Catalysed by 5'/3'-nucleotidase: Tthe_1355; 2',3'-cyclic-nucleotide 2'-phosphodiesterase / 3'-nucleotidase / 5'-nucleotidase: Tthe_2345.
* Xanthosine <=> Xanthine. Xanthosine + Orthophosphate <=> Xanthine + alpha-D-Ribose 1-phosphate (R02297, EC 2.4.2.1). Catalysed by purine-nucleoside phosphorylase: Tthe_2008.
* dGTP <=> dGMP. dGTP + H2O <=> dGMP + Diphosphate (R01855, EC 3.6.1.-). Catalysed by XTP/dITP diphosphohydrolase: Tthe_2077.
* dGTP <=> Deoxyguanosine. dGTP + H2O <=> Deoxyguanosine + Triphosphate (R01856, EC 3.1.5.1). Catalysed by dGTPase: Tthe_2014.
* Deoxyguanosine <=> dGMP. dGMP + H2O <=> Deoxyguanosine + Orthophosphate (R01968, EC 3.1.3.5). Catalysed by 5'/3'-nucleotidase: Tthe_1355; 2',3'-cyclic-nucleotide 2'-phosphodiesterase / 3'-nucleotidase / 5'-nucleotidase: Tthe_2345.
* Deoxyguanosine <=> Guanine. Deoxyguanosine + Orthophosphate <=> Guanine + 2-Deoxy-D-ribose 1-phosphate (R01969, EC 2.4.2.1). Catalysed by purine-nucleoside phosphorylase: Tthe_2008.
* GTP <=> dGTP. GTP + Formate <=> dGTP + CO2 + H2O (R11633, EC 1.1.98.6). Catalysed by ribonucleoside-triphosphate reductase (formate): Tthe_1943.
* Tetrahydrofolate <=> Folinic acid. Folinic acid + L-Glutamate <=> Tetrahydrofolate + N-Formyl-L-glutamate (R03189, EC 2.1.2.5). Catalysed by glutamate formiminotransferase / 5-formyltetrahydrofolate cyclo-ligase: Tthe_2241.
* Folinic acid <=> 5,10-Methenyltetrahydrofolate. ATP + Folinic acid + H+ <=> ADP + Orthophosphate + 5,10-Methenyltetrahydrofolate (R02301, EC 6.3.3.2). Catalysed by glutamate formiminotransferase / 5-formyltetrahydrofolate cyclo-ligase: Tthe_2241.
* Tetrahydrofolate <=> 10-Formyltetrahydrofolate. L-Methionyl-tRNA + 10-Formyltetrahydrofolate <=> Tetrahydrofolate + N-Formylmethionyl-tRNA (R03940, EC 2.1.2.9). Catalysed by methionyl-tRNA formyltransferase: Tthe_1526.
* Tetrahydrofolate <=> 5,10-Methenyltetrahydrofolate. 5'-Phosphoribosylglycinamide + 5,10-Methenyltetrahydrofolate + H2O <=> 5'-Phosphoribosyl-N-formylglycinamide + Tetrahydrofolate (R04326, EC 2.1.2.2). Catalysed by phosphoribosylglycinamide formyltransferase 1: Tthe_2109.
* L-Methionine <=> Methanethiol. O-Acetyl-L-homoserine + Methanethiol <=> L-Methionine + Acetate (R00651, EC 2.5.1.49). Catalysed by O-acetylhomoserine (thiol)-lyase: Tthe_0724, Tthe_1589.
* P1,P4-Bis(5'-adenosyl)tetraphosphate <=> ADP. P1,P4-Bis(5'-adenosyl)tetraphosphate + H2O <=> 2 ADP (R00125, EC 3.6.1.41). Catalysed by bis(5'-nucleosyl)-tetraphosphatase (symmetrical): Tthe_1144.
* Adenosine <=> Adenine. Adenosine + Orthophosphate <=> Adenine + alpha-D-Ribose 1-phosphate (R01561, EC 2.4.2.1). Catalysed by purine-nucleoside phosphorylase: Tthe_2008; purine-nucleoside/S-methyl-5'-thioadenosine phosphorylase / adenosine deaminase: Tthe_2502.
* AMP <=> Adenine. AMP + Diphosphate <=> Adenine + 5-Phospho-alpha-D-ribose 1-diphosphate (R00190, EC 2.4.2.7). Catalysed by adenine phosphoribosyltransferase: Tthe_1551.
* dATP <=> dADP. dATP + Pyruvate <=> dADP + Phosphoenolpyruvate (R01138, EC 2.7.1.40). Catalysed by pyruvate kinase: Tthe_0771.
* dADP <=> dAMP. ATP + dAMP <=> ADP + dADP (R01547, EC 2.7.4.3). Catalysed by adenylate kinase: Tthe_0453.
* dAMP <=> Deoxyadenosine. dAMP + H2O <=> Deoxyadenosine + Orthophosphate (R02088, EC 3.1.3.5). Catalysed by 5'/3'-nucleotidase: Tthe_1355; 2',3'-cyclic-nucleotide 2'-phosphodiesterase / 3'-nucleotidase / 5'-nucleotidase: Tthe_2345.
* Deoxyadenosine <=> Adenine. Deoxyadenosine + Orthophosphate <=> Adenine + 2-Deoxy-D-ribose 1-phosphate (R02557, EC 2.4.2.1). Catalysed by purine-nucleoside phosphorylase: Tthe_2008.
* ATP <=> dATP. ATP + Formate <=> dATP + CO2 + H2O (R11634, EC 1.1.98.6). Catalysed by ribonucleoside-triphosphate reductase (formate): Tthe_1943.
* Sulfite <=> Hydrogen sulfide. Sulfite + 3 NADH + 3 H+ <=> Hydrogen sulfide + 3 NAD+ + 3 H2O (R10146). Catalysed by anaerobic sulfite reductase subunit C: Tthe_0146, Tthe_0968, Tthe_1594; anaerobic sulfite reductase subunit A: Tthe_0148, Tthe_0966; anaerobic sulfite reductase subunit B: Tthe_0147, Tthe_0967.
* L-Methionine <=> L-Methionine S-oxide. L-Methionine + Thioredoxin disulfide + H2O <=> L-Methionine S-oxide + Thioredoxin (R02025, EC 1.8.4.14). Catalysed by L-methionine (R)-S-oxide reductase: Tthe_2001.
* Cob(I)yrinate a,c diamide <=> Adenosyl cobyrinate a,c diamide. Cob(I)yrinate a,c diamide + ATP <=> Adenosyl cobyrinate a,c diamide + Triphosphate (R05220, EC 2.5.1.17). Catalysed by cob(I)alamin adenosyltransferase: Tthe_1057.
* 1-(5'-Phosphoribosyl)-5-amino-4-imidazolecarboxamide <=> 5-Amino-4-imidazolecarboxyamide. 1-(5'-Phosphoribosyl)-5-amino-4-imidazolecarboxamide + Diphosphate <=> 5-Amino-4-imidazolecarboxyamide + 5-Phospho-alpha-D-ribose 1-diphosphate (R04378, EC 2.4.2.7). Catalysed by adenine phosphoribosyltransferase: Tthe_1551.
* Hypoxanthine <=> Deoxyinosine. Deoxyinosine + Orthophosphate <=> Hypoxanthine + 2-Deoxy-D-ribose 1-phosphate (R02748, EC 2.4.2.1). Catalysed by purine-nucleoside phosphorylase: Tthe_2008.
* IMP <=> Hypoxanthine. IMP + Diphosphate <=> Hypoxanthine + 5-Phospho-alpha-D-ribose 1-diphosphate (R01132, EC 2.4.2.8). Catalysed by hypoxanthine phosphoribosyltransferase: Tthe_0360.
* Dimethylallyl diphosphate <=> tRNA containing 6-isopentenyladenosine. Dimethylallyl diphosphate + tRNA adenine <=> Diphosphate + tRNA containing 6-isopentenyladenosine (R01122, EC 2.5.1.75). Catalysed by tRNA dimethylallyltransferase: Tthe_1370.
* alpha-D-Glucose <=> D-Fructose (R00878, EC 5.3.1.5). Catalysed by xylose isomerase: Tthe_2492.
* D-Fructose 1-phosphate <=> Glycerone phosphate. D-Fructose 1-phosphate <=> Glycerone phosphate + D-Glyceraldehyde (R02568, EC 4.1.2.13). Catalysed by fructose-bisphosphate aldolase, class II: Tthe_2541.
* D-Fructose 1-phosphate <=> D-Fructose 1,6-bisphosphate. ATP + D-Fructose 1-phosphate <=> ADP + D-Fructose 1,6-bisphosphate (R13203, EC 2.7.1.56). Catalysed by 1-phosphofructokinase: Tthe_2552.
* D-Mannose <=> D-Mannose 6-phosphate. Protein N(pi)-phospho-L-histidine + D-Mannose <=> Protein histidine + D-Mannose 6-phosphate (R02630, EC 2.7.1.191). Catalysed by mannose PTS system EIIA component: Tthe_1736, Tthe_1832, Tthe_2472; mannose PTS system EIIC component: Tthe_1830; mannose PTS system EIID component: Tthe_1829.
* D-Fructose <=> D-Fructose 1-phosphate. Protein N(pi)-phospho-L-histidine + D-Fructose <=> Protein histidine + D-Fructose 1-phosphate (R03232, EC 2.7.1.202). Catalysed by fructose PTS system EIIBC or EIIC component: Tthe_2550.
* beta-D-Glucose <=> beta-D-Glucose 6-phosphate. ATP + beta-D-Glucose <=> ADP + beta-D-Glucose 6-phosphate (R01600, EC 2.7.1.2). Catalysed by glucokinase: Tthe_0072, Tthe_0638.
* alpha-D-Glucose <=> Dextrin. Dextrin + H2O <=> D-Glucose + Dextrin (R01791, EC 3.2.1.10, 3.2.1.3). Catalysed by glucoamylase: Tthe_0773; oligo-1,6-glucosidase: Tthe_1923.
* alpha-D-Glucose 6-phosphate <=> alpha-D-Glucose. Protein N(pi)-phospho-L-histidine + D-Glucose <=> Protein histidine + alpha-D-Glucose 6-phosphate (R02738, EC 2.7.1.199). Catalysed by sugar PTS system EIIA component: Tthe_2349.
* CTP <=> CMP. CTP + H2O <=> CMP + Diphosphate (R00515, EC 3.6.1.-). Catalysed by nucleoside triphosphate pyrophosphatase: Tthe_1122.
* CMP <=> Cytidine. CMP + H2O <=> Cytidine + Orthophosphate (R00511, EC 3.1.3.5). Catalysed by 5'/3'-nucleotidase: Tthe_1355; 2',3'-cyclic-nucleotide 2'-phosphodiesterase / 3'-nucleotidase / 5'-nucleotidase: Tthe_2345.
* Cytidine <=> Uridine. Cytidine + H2O <=> Uridine + Ammonia (R01878, EC 3.5.4.5). Catalysed by cytidine deaminase: Tthe_2234.
* Uracil <=> Pseudouridine 5'-phosphate. Uracil + D-Ribose 5-phosphate <=> Pseudouridine 5'-phosphate + H2O (R01055, EC 4.2.1.70). Catalysed by pseudouridylate synthase: Tthe_1698.
* Cytidine <=> Cytosine. Cytidine + Orthophosphate <=> Cytosine + alpha-D-Ribose 1-phosphate (R02296, EC 2.4.2.2). Catalysed by pyrimidine-nucleoside phosphorylase: Tthe_2232.
* CMP <=> Cytidine. ATP + Cytidine <=> ADP + CMP (R00513, EC 2.7.1.48). Catalysed by uridine kinase: Tthe_2037.
* CMP <=> Cytidine. UTP + Cytidine <=> UDP + CMP (R00516). Catalysed by uridine kinase: Tthe_2037.
* CMP <=> Cytidine. GTP + Cytidine <=> GDP + CMP (R00517, EC 2.7.1.48). Catalysed by uridine kinase: Tthe_2037.
* CMP <=> Cytidine. dATP + Cytidine <=> dADP + CMP (R01548). Catalysed by uridine kinase: Tthe_2037.
* CMP <=> Cytidine. dGTP + Cytidine <=> dGDP + CMP (R02091). Catalysed by uridine kinase: Tthe_2037.
* CMP <=> Cytidine. dCTP + Cytidine <=> dCDP + CMP (R02371). Catalysed by uridine kinase: Tthe_2037.
* CMP <=> Cytidine. dUTP + Cytidine <=> dUDP + CMP (R02372). Catalysed by uridine kinase: Tthe_2037.
* CDP <=> CMP. ATP + CMP <=> ADP + CDP (R00512, EC 2.7.4.25). Catalysed by CMP/dCMP kinase: Tthe_1360.
* dUDP <=> dUMP. ATP + dUMP <=> ADP + dUDP (R02098, EC 2.7.4.9). Catalysed by dTMP kinase: Tthe_0077.
* dUMP <=> dCMP. dCMP + H2O <=> dUMP + Ammonia (R01663, EC 3.5.4.12). Catalysed by dCMP deaminase: Tthe_2528.
* dUTP <=> UTP. UTP + Formate <=> dUTP + CO2 + H2O (R11635, EC 1.1.98.6). Catalysed by ribonucleoside-triphosphate reductase (formate): Tthe_1943.
* CTP <=> dCTP. CTP + Formate <=> dCTP + CO2 + H2O (R11636, EC 1.1.98.6). Catalysed by ribonucleoside-triphosphate reductase (formate): Tthe_1943.
* L-Serine <=> Dehydroalanine. L-Serine <=> Dehydroalanine + H2O (R00590, EC 4.3.1.17). Catalysed by L-serine dehydratase: Tthe_1635, Tthe_1636.
* L-Serine <=> 5,10-Methylenetetrahydromethanopterin. L-Serine + 5,6,7,8-Tetrahydromethanopterin <=> 5,10-Methylenetetrahydromethanopterin + Glycine + H2O (R09099, EC 2.1.2.1). Catalysed by glycine hydroxymethyltransferase: Tthe_0569.
* Chitin <=> N-Acetyl-D-glucosamine. Chitin + H2O <=> N-Acetyl-D-glucosamine + Chitin (R01206, EC 3.2.1.14). Catalysed by chitinase: Tthe_2353.
* Chitin <=> Chitobiose. Chitin + H2O <=> Chitobiose + Chitin (R02334, EC 3.2.1.14). Catalysed by chitinase: Tthe_2353.
* Hydroxyproline <=> L-1-Pyrroline-3-hydroxy-5-carboxylate. Hydroxyproline + NAD+ <=> L-1-Pyrroline-3-hydroxy-5-carboxylate + NADH + H+ (R03291, EC 1.5.1.2). Catalysed by pyrroline-5-carboxylate reductase: Tthe_1372.
* Hydroxyproline <=> L-1-Pyrroline-3-hydroxy-5-carboxylate. Hydroxyproline + NADP+ <=> L-1-Pyrroline-3-hydroxy-5-carboxylate + NADPH + H+ (R03293, EC 1.5.1.2). Catalysed by pyrroline-5-carboxylate reductase: Tthe_1372.
* alpha-D-Ribose 1-phosphate <=> D-Ribose 5-phosphate (R01057, EC 5.4.2.2, 5.4.2.7). Catalysed by phosphopentomutase: Tthe_1688, Tthe_2233; phosphomannomutase / phosphoglucomutase: Tthe_1016.
* UMP <=> UTP. UTP + H2O <=> UMP + Diphosphate (R00662, EC 3.6.1.-). Catalysed by nucleoside triphosphate pyrophosphatase: Tthe_1122.
* UMP <=> Uridine. UMP + H2O <=> Uridine + Orthophosphate (R00963, EC 3.1.3.5). Catalysed by 5'/3'-nucleotidase: Tthe_1355; 2',3'-cyclic-nucleotide 2'-phosphodiesterase / 3'-nucleotidase / 5'-nucleotidase: Tthe_2345.
* UMP <=> Uracil. UMP + Diphosphate <=> Uracil + 5-Phospho-alpha-D-ribose 1-diphosphate (R00966, EC 2.4.2.9). Catalysed by uracil phosphoribosyltransferase: Tthe_2529; pyrimidine operon attenuation protein / uracil phosphoribosyltransferase: Tthe_1545.
* UMP <=> Uridine. UTP + Uridine <=> UDP + UMP (R00967). Catalysed by uridine kinase: Tthe_2037.
* UMP <=> Uridine. GTP + Uridine <=> GDP + UMP (R00968, EC 2.7.1.48). Catalysed by uridine kinase: Tthe_2037.
* UMP <=> Uridine. ITP + Uridine <=> IDP + UMP (R00970). Catalysed by uridine kinase: Tthe_2037.
* UMP <=> Uridine. dGTP + Uridine <=> dGDP + UMP (R01880). Catalysed by uridine kinase: Tthe_2037.
* UMP <=> Uridine. dTTP + Uridine <=> dTDP + UMP (R02097). Catalysed by uridine kinase: Tthe_2037.
* UMP <=> Uridine. dCTP + Uridine <=> dCDP + UMP (R02327). Catalysed by uridine kinase: Tthe_2037.
* UMP <=> Uridine. dUTP + Uridine <=> dUDP + UMP (R02332). Catalysed by uridine kinase: Tthe_2037.
* Thiamin diphosphate <=> Thiamin monophosphate. Thiamin diphosphate + H2O <=> Thiamin monophosphate + Orthophosphate (R00615, EC 3.6.1.-). Catalysed by ribosome biogenesis GTPase / thiamine phosphate phosphatase: Tthe_1519.
* Thiamin diphosphate <=> Thiamin triphosphate. Thiamin diphosphate + ADP <=> Thiamin triphosphate + AMP (R11319, EC 2.7.4.3). Catalysed by adenylate kinase: Tthe_0453.
* D-Tagaturonate <=> D-Fructuronate (R11624, EC 5.1.2.7). Catalysed by tagaturonate epimerase: Tthe_2391.
* meso-2,6-Diaminoheptanedioate <=> UDP-N-acetylmuramoyl-L-alanyl-gamma-D-glutamyl-meso-2,6-diaminopimelate. ATP + UDP-N-acetylmuramoyl-L-alanyl-D-glutamate + meso-2,6-Diaminoheptanedioate <=> ADP + Orthophosphate + UDP-N-acetylmuramoyl-L-alanyl-gamma-D-glutamyl-meso-2,6-diaminopimelate (R02788, EC 6.3.2.13). Catalysed by UDP-N-acetylmuramoyl-L-alanyl-D-glutamate--2,6-diaminopimelate ligase: Tthe_1771.
* UDP-N-acetylmuramoyl-L-alanyl-gamma-D-glutamyl-meso-2,6-diaminopimelate <=> UDP-N-acetylmuramoyl-L-alanyl-D-glutamyl-6-carboxy-L-lysyl-D-alanyl-D-alanine. ATP + UDP-N-acetylmuramoyl-L-alanyl-gamma-D-glutamyl-meso-2,6-diaminopimelate + D-Alanyl-D-alanine <=> ADP + Orthophosphate + UDP-N-acetylmuramoyl-L-alanyl-D-glutamyl-6-carboxy-L-lysyl-D-alanyl-D-alanine (R04617, EC 6.3.2.10). Catalysed by UDP-N-acetylmuramoyl-tripeptide--D-alanyl-D-alanine ligase: Tthe_1770.
* UDP-N-acetylmuramoyl-L-alanyl-D-glutamyl-6-carboxy-L-lysyl-D-alanyl-D-alanine <=> Undecaprenyl-diphospho-N-acetylmuramoyl-L-alanyl-D-glutamyl-meso-2,6-diaminopimeloyl-D-alanyl-D-alanine. UDP-N-acetylmuramoyl-L-alanyl-D-glutamyl-6-carboxy-L-lysyl-D-alanyl-D-alanine + di-trans,poly-cis-Undecaprenyl phosphate <=> UMP + Undecaprenyl-diphospho-N-acetylmuramoyl-L-alanyl-D-glutamyl-meso-2,6-diaminopimeloyl-D-alanyl-D-alanine (R05630, EC 2.7.8.13). Catalysed by phospho-N-acetylmuramoyl-pentapeptide-transferase: Tthe_1769.
* Undecaprenyl-diphospho-N-acetylmuramoyl-L-alanyl-D-glutamyl-meso-2,6-diaminopimeloyl-D-alanyl-D-alanine <=> Undecaprenyl-diphospho-N-acetylmuramoyl-(N-acetylglucosamine)-L-alanyl-D-glutamyl-meso-2,6-diaminopimeloyl-D-alanyl-D-alanine. Undecaprenyl-diphospho-N-acetylmuramoyl-L-alanyl-D-glutamyl-meso-2,6-diaminopimeloyl-D-alanyl-D-alanine + UDP-N-acetyl-alpha-D-glucosamine <=> Undecaprenyl-diphospho-N-acetylmuramoyl-(N-acetylglucosamine)-L-alanyl-D-glutamyl-meso-2,6-diaminopimeloyl-D-alanyl-D-alanine + UDP (R05032, EC 2.4.1.227). Catalysed by UDP-N-acetylglucosamine--N-acetylmuramyl-(pentapeptide) pyrophosphoryl-undecaprenol N-acetylglucosamine transferase: Tthe_1766.
* Sucrose <=> D-Glucose + D-Fructose. Sucrose + H2O <=> D-Fructose + D-Glucose (R00801, EC 3.2.1.10, 3.2.1.26). Catalysed by oligo-1,6-glucosidase: Tthe_1923; beta-fructofuranosidase: Tthe_1924.
* alpha,alpha-Trehalose <=> D-Glucose. alpha,alpha-Trehalose + Orthophosphate <=> D-Glucose + beta-D-Glucose 1-phosphate (R02727, EC 2.4.1.64). Catalysed by alpha,alpha-trehalose phosphorylase: Tthe_1053.
* Cellobiose <=> D-Glucose. Cellobiose + H2O <=> 2 D-Glucose (R00306, EC 3.2.1.21). Catalysed by beta-glucosidase: Tthe_0696, Tthe_2487; beta-glucosidase: Tthe_1813.
* Cellulose <=> Cellodextrin. Cellulose + H2O <=> Cellulose + Cellodextrin (R11307, EC 3.2.1.4). Catalysed by endoglucanase: Tthe_1935.
* Cellodextrin <=> Cellobiose. Cellodextrin + (n-2) H2O <=> (n-2) D-Glucose + Cellobiose (R02887, EC 3.2.1.21). Catalysed by beta-glucosidase: Tthe_0696, Tthe_2487; beta-glucosidase: Tthe_1813.
* Cellodextrin <=> Cellobiose (R11308, EC 3.2.1.4). Catalysed by endoglucanase: Tthe_1935.
* beta-D-Glucoside <=> D-Glucose. beta-D-Glucoside + H2O <=> D-Glucose + ROH (R03527, EC 3.2.1.21). Catalysed by beta-glucosidase: Tthe_0696, Tthe_2487; beta-glucosidase: Tthe_1813.
* L-Arabinose <=> L-Ribulose (R01761, EC 5.3.1.4). Catalysed by L-arabinose isomerase: Tthe_0666.
* (Indol-3-yl)acetamide <=> Indole-3-acetate. (Indol-3-yl)acetamide + H2O <=> Indole-3-acetate + Ammonia (R03096, EC 3.5.1.4). Catalysed by amidase: Tthe_1880.
* Formylanthranilate <=> Anthranilate. Formylanthranilate + H2O <=> Formate + Anthranilate (R00988, EC 3.5.1.9). Catalysed by arylformamidase: Tthe_1639.
* Nicotinate D-ribonucleotide <=> Nicotinate. Nicotinate D-ribonucleotide + Diphosphate + ADP + Orthophosphate <=> Nicotinate + 5-Phospho-alpha-D-ribose 1-diphosphate + ATP + H2O + H+ (R01724, EC 6.3.4.21). Catalysed by nicotinate phosphoribosyltransferase: Tthe_1105.
* Nicotinate D-ribonucleotide <=> Nicotinate D-ribonucleoside. Nicotinate D-ribonucleotide + H2O <=> Nicotinate D-ribonucleoside + Orthophosphate (R03346, EC 3.1.3.5). Catalysed by 5'/3'-nucleotidase: Tthe_1355; 2',3'-cyclic-nucleotide 2'-phosphodiesterase / 3'-nucleotidase / 5'-nucleotidase: Tthe_2345.
* Nicotinate D-ribonucleoside <=> Nicotinate. Nicotinate D-ribonucleoside + Orthophosphate <=> Nicotinate + alpha-D-Ribose 1-phosphate + H+ (R02295, EC 2.4.2.1). Catalysed by purine-nucleoside phosphorylase: Tthe_2008.
* NAD+ <=> NADP+. ATP + NAD+ <=> ADP + NADP+ (R00104, EC 2.7.1.23). Catalysed by NAD+ kinase: Tthe_1316.
* NAD+ <=> Nicotinamide. NAD+ + Histone N6-acetyl-L-lysine + H2O <=> Nicotinamide + Histone-L-lysine + O-Acetyl-ADP-ribose + H+ (R10633, EC 2.3.1.286). Catalysed by NAD-dependent protein deacetylase/lipoamidase: Tthe_1994.
* NAD+ <=> Nicotinamide. NAD+ + Protein N6-acetyl-L-lysine + H2O <=> Nicotinamide + Protein lysine + O-Acetyl-ADP-ribose + H+ (R10634, EC 2.3.1.286). Catalysed by NAD-dependent protein deacetylase/lipoamidase: Tthe_1994.
* dGDP <=> dGTP. dGTP + Pyruvate <=> dGDP + Phosphoenolpyruvate (R01858, EC 2.7.1.40). Catalysed by pyruvate kinase: Tthe_0771.
* dGDP <=> dGMP. ATP + dGMP <=> ADP + dGDP (R02090, EC 2.7.4.8). Catalysed by guanylate kinase: Tthe_1531.
* dCDP <=> dCMP. ATP + dCMP <=> ADP + dCDP (R01665, EC 2.7.4.25). Catalysed by CMP/dCMP kinase: Tthe_1360.
* 1,4-beta-D-Mannan <=> D-Mannose. 1,4-beta-D-Mannan + (n-1) H2O <=> n D-Mannose (R01332, EC 3.2.1.78). Catalysed by mannan endo-1,4-beta-mannosidase: Tthe_0134.
* L-Alanine <=> D-Alanine (R00401, EC 5.1.1.1). Catalysed by alanine racemase: Tthe_0537.
* L-Citrulline <=> L-Arginine. L-Arginine + H2O <=> L-Citrulline + Ammonia (R00552, EC 3.5.3.6). Catalysed by arginine deiminase: Tthe_0085.
* 4-Guanidinobutanamide <=> 4-Guanidinobutanoate. 4-Guanidinobutanamide + H2O <=> 4-Guanidinobutanoate + Ammonia (R03180, EC 3.5.1.4). Catalysed by amidase: Tthe_1880.
* Indole <=> L-Tryptophan. L-Serine + Indole <=> L-Tryptophan + H2O (R00674, EC 4.2.1.20). Catalysed by tryptophan synthase alpha chain: Tthe_1231; tryptophan synthase beta chain: Tthe_1230.
* D-Gluconic acid <=> 6-Phospho-D-gluconate. ATP + D-Gluconic acid <=> ADP + 6-Phospho-D-gluconate (R01737, EC 2.7.1.12). Catalysed by gluconokinase: Tthe_1988, Tthe_2389.
* 2-Dehydro-3-deoxy-D-gluconate <=> (4S)-4,6-Dihydroxy-2,5-dioxohexanoate. 2-Dehydro-3-deoxy-D-gluconate + NAD+ <=> (4S)-4,6-Dihydroxy-2,5-dioxohexanoate + NADH + H+ (R01542, EC 1.1.1.127). Catalysed by 2-dehydro-3-deoxy-D-gluconate 5-dehydrogenase: Tthe_2382.
* O-Phospho-L-serine <=> L-Cysteine. O-Phospho-L-serine + Hydrogen sulfide <=> L-Cysteine + Orthophosphate (R07274, EC 2.5.1.47). Catalysed by cysteine synthase: Tthe_0717, Tthe_0723.
* Thymine <=> Thymidine. Thymidine + Orthophosphate <=> Thymine + 2-Deoxy-D-ribose 1-phosphate (R01570, EC 2.4.2.2). Catalysed by pyrimidine-nucleoside phosphorylase: Tthe_2232.
* Thymidine <=> dTMP. ATP + Thymidine <=> ADP + dTMP (R01567, EC 2.7.1.21). Catalysed by thymidine kinase: Tthe_2537.
* dTTP <=> dTMP. dTTP + H2O <=> dTMP + Diphosphate (R11323, EC 3.6.1.-). Catalysed by nucleoside triphosphate pyrophosphatase: Tthe_1122.
* Thymidine <=> dTMP. dTMP + H2O <=> Thymidine + Orthophosphate (R01569, EC 3.1.3.5). Catalysed by 5'/3'-nucleotidase: Tthe_1355; 2',3'-cyclic-nucleotide 2'-phosphodiesterase / 3'-nucleotidase / 5'-nucleotidase: Tthe_2345.
* Biotin <=> Biotinyl-5'-AMP. ATP + Biotin <=> Diphosphate + Biotinyl-5'-AMP (R01074, EC 6.3.4.15). Catalysed by BirA family transcriptional regulator, biotin operon repressor / biotin---[acetyl-CoA-carboxylase] ligase: Tthe_0632.
* Biotinyl-5'-AMP <=> Holo-[carboxylase]. Biotinyl-5'-AMP + Apo-[carboxylase] <=> AMP + Holo-[carboxylase] (R05145, EC 6.3.4.15). Catalysed by BirA family transcriptional regulator, biotin operon repressor / biotin---[acetyl-CoA-carboxylase] ligase: Tthe_0632.
